Vitamin B12 metabolism in Eggerthella sp YY7918
Subsystem of AGORA2 Eggerthella sp YY7918, a genome-scale metabolic model of Eggerthella sp YY7918, version 2.01. It holds 5 reactions.

1. Cobinamide adenyltransferase (CBIAT), EC 2.5.1.17
   ATP + Cobinamide + H+ <=> Adenosyl cobinamide + triphosphate(5-)  (cytosol)

2. Adenosyl cobinamide kinase (GTP) (ADOCBIK2), EC 2.7.1.156
   Adenosyl cobinamide + GTP => Adenosyl cobinamide phosphate + GDP + H+  (cytosol)

3. Adenosyl cobinamide phosphate guanyltransferase (ACBIPGT), EC 2.7.1.156
   Adenosyl cobinamide phosphate + GTP + H+ => Adenosine-GDP-cobinamide + Diphosphate  (cytosol)

4. Adenosylcobalamin 5-phosphate synthase (ADOCBLS), EC 3.1.3.73
   Adenosine-GDP-cobinamide + N1-(alpha-D-ribosyl)-5,6-dimethylbenzimidazole => Adenosylcobalamin + GMP + H+  (cytosol)

5. alpha-ribazole 5-phosphate phosphatase (RZ5PP), EC 3.1.3.-
   N1-(5-Phospho-alpha-D-ribosyl)-5,6-dimethylbenzimidazole + H2O => phosphate + N1-(alpha-D-ribosyl)-5,6-dimethylbenzimidazole  (cytosol)